aspartatedegradationII, gluconeogenesis, superpathwayofglyoxylatecycle, glyoxylatecycle, TCAcyclevariationIII(eukaryotic), TCAcyclevariationIV in an organism or community that the file does not name
Subsystem of PlantCoreMetabolism v1.3.0 (NAMlab/PlantEd), a genome-scale metabolic model of an organism or community that the file does not name. It holds 12 reactions.

reaction | equation | compartment | EC | gene rule | PMID
MALATE_DEH_RXN_c_root: MALATE-DEH-RXN:Malate dehydrogenase | MAL + NAD <=> H+ + NADH + OXALACETIC_ACID | cytoplasm | 1.1.1.37 | - | -
MALATE_DEH_RXN_p_root: MALATE-DEH-RXN:Malate dehydrogenase | MAL + NAD <=> H+ + NADH + OXALACETIC_ACID | plastid | 1.1.1.37 | - | -
MALATE_DEH_RXN_m_root: MALATE-DEH-RXN:Malate dehydrogenase | MAL + NAD <=> OXALACETIC_ACID + H+ + NADH | mitochondrion | 1.1.1.37 | - | -
MALATE_DEH_RXN_x_root: MALATE-DEH-RXN:Malate dehydrogenase | MAL + NAD <=> H+ + NADH + OXALACETIC_ACID | peroxisome | 1.1.1.37 | - | -
MALATE_DEH_RXN_c_stem: MALATE-DEH-RXN:Malate dehydrogenase | MAL + NAD <=> H+ + NADH + OXALACETIC_ACID | cytoplasm | 1.1.1.37 | - | -
MALATE_DEH_RXN_p_stem: MALATE-DEH-RXN:Malate dehydrogenase | MAL + NAD <=> H+ + NADH + OXALACETIC_ACID | plastid | 1.1.1.37 | - | -
MALATE_DEH_RXN_m_stem: MALATE-DEH-RXN:Malate dehydrogenase | MAL + NAD <=> OXALACETIC_ACID + H+ + NADH | mitochondrion | 1.1.1.37 | - | -
MALATE_DEH_RXN_x_stem: MALATE-DEH-RXN:Malate dehydrogenase | MAL + NAD <=> H+ + NADH + OXALACETIC_ACID | peroxisome | 1.1.1.37 | - | -
MALATE_DEH_RXN_c_leaf: MALATE-DEH-RXN:Malate dehydrogenase | MAL + NAD <=> H+ + NADH + OXALACETIC_ACID | cytoplasm | 1.1.1.37 | - | -
MALATE_DEH_RXN_p_leaf: MALATE-DEH-RXN:Malate dehydrogenase | MAL + NAD <=> H+ + NADH + OXALACETIC_ACID | plastid | 1.1.1.37 | - | -
MALATE_DEH_RXN_m_leaf: MALATE-DEH-RXN:Malate dehydrogenase | MAL + NAD <=> OXALACETIC_ACID + H+ + NADH | mitochondrion | 1.1.1.37 | - | -
MALATE_DEH_RXN_x_leaf: MALATE-DEH-RXN:Malate dehydrogenase | MAL + NAD <=> H+ + NADH + OXALACETIC_ACID | peroxisome | 1.1.1.37 | - | -